One subsystem of Path2Models BMID000000141248, a genome-scale metabolic model of Methanoregula boonei (strain 6A8): 3 reactions and 2 genes.
The model assigns no subsystems; reactions are grouped by the KEGG pathway of their KEGG reaction, so a group may be only a fragment of its pathway. Arrows are two-way because the pipeline did not curate directions.

1. butanoyl-CoA:acetyl-CoA C-butanoyltransferase, EC 2.3.1.155, 2.3.1.16, 2.3.1.9
   CoA + 3-oxohexanoyl-CoA <=> acetyl-CoA(4-) + butanoyl-CoA  (intracellular)
   Genes: MBOO_RS00800 [Mboo_0156]

2. Acetyl-CoA:acetyl-CoA C-acetyltransferase, EC 2.3.1.16, 2.3.1.9
   CoA + acetoacetyl-CoA(4-) <=> 2 acetyl-CoA(4-)  (intracellular)
   Genes: MBOO_RS00800 [Mboo_0156]

3. Palmitate:CoA ligase (AMP-forming), EC 6.2.1.12, 6.2.1.3
   diphosphate(3-) + AMP + palmitoyl-CoA <=> palmitate + CoA + ATP  (intracellular)
   Genes: MBOO_RS00510 [Mboo_0100]

Genes: MBOO_RS00800, MBOO_RS00510

Subsystem: Fatty acid degradation